One subsystem of AGORA2 Enterococcus faecalis B4411, a genome-scale metabolic model of Enterococcus faecalis B4411, version 2.01: 7 reactions and 9 genes.

1. L-arabinitol:NADP oxidoreductase, EC 1.1.1.21
   L-arabinitol + NADP+ ⇌ L-arabinose + H+ + NADPH  (cytosol)
   Genes: SQI_RS11345 or SQI_RS08830

2. D-mannonate hydrolyase, EC 4.2.1.8
   D-Mannonate → 2-Dehydro-3-deoxy-D-gluconate + H2O  (cytosol)
   Genes: SQI_RS05040

3. 2-dehydro-3-deoxygluconokinase, EC 2.7.1.178, 2.7.1.45
   2-Dehydro-3-deoxy-D-gluconate + ATP → 2-Dehydro-3-deoxy-D-gluconate 6-phosphate + ADP + H+  (cytosol)
   Genes: SQI_RS07865 or SQI_RS16760

4. L-ribulose-5-phosphate 3-epimerase, EC 5.1.3.22, 5.-.-.-
   L-Ribulose 5-phosphate ⇌ L-Xylulose 5-phosphate  (cytosol)
   Genes: 1157406.3.173_38.peg

5. L-ribulose-phosphate 4-epimerase, EC 5.1.3.4
   L-Ribulose 5-phosphate ⇌ D-xylulose 5-phosphate(2-)  (cytosol)
   Genes: SQI_RS11315

6. Rhamnulokinase, EC 2.7.1.5
   ATP + L-xylulose ⇌ ADP + H+ + L-Xylulose 1-phosphate  (cytosol)
   Genes: SQI_RS07905

7. xylose isomerase, EC 5.3.1.5
   aldehydo-D-xylose ⇌ D-xylulose  (cytosol)
   Genes: SQI_RS08480

Subsystem: Pentose and glucuronate interconversions